One subsystem of GCA_000024945.1 (dienerlab/2026_strain_course), a genome-scale metabolic model of an organism or community that the file does not name: 3 reactions and 1 gene.

1. Isopentenyl-diphosphate delta3-delta2-isomerase, EC 5.3.3.2
   Isopentenyldiphosphate <=> DMAPP  (cytosol)

2. Dimethylallyl-diphosphate:isopentenyl-diphosphate, EC 2.5.1.1
   Isopentenyldiphosphate + DMAPP <=> PPi + H+ + Geranyldiphosphate  (cytosol)
   Genes: CP001820_1_922

3. Isopentenyl phosphate isomerase, EC 5.3.3.2
   Isopentenyl phosphate <=> DMAP  (cytosol)

Subsystem: mono-trans, poly-cis decaprenyl phosphate biosynthesis